KBase model GCF_000010285.1: Nicotinate and nicotinamide metabolism
Organism: Kocuria rhizophila DC2201
10 reactions and 10 genes.
The model file names no subsystems; reactions are grouped by the subsystem or pathway that their identifiers have in BiGG, VMH, KEGG or MetaCyc, so a group may be only a fragment of its pathway.

1. N-Ribosylnicotinamide:orthophosphate ribosyltransferase, EC 2.4.2.1
   Phosphate + N-Ribosylnicotinamide <-> H+ + Nicotinamide + Ribose 1-phosphate  (cytosol)
   Genes: KRH_RS03215 and KRH_RS08375

2. Nicotinamide amidohydrolase, EC 3.5.1.19, 3.5.1.4
   H2O + Nicotinamide -> NH3 + Niacin  (cytosol)
   Genes: KRH_RS04815

3. Nicotinate D-ribonucleoside:orthophosphate ribosyltransferase, EC 2.4.2.1
   Phosphate + Nicotinate D-ribonucleoside <-> H+ + Niacin + Ribose 1-phosphate  (cytosol)
   Genes: KRH_RS03215 and KRH_RS08375

4. Nicotinate D-ribonucleotide:diphosphate phosphoribosyltransferase, EC 2.4.2.11
   PPi + Nicotinate ribonucleotide <-> PRPP + Niacin  (cytosol)
   Genes: KRH_RS04820

5. Nicotinate-nucleotide:pyrophosphate phosphoribosyltransferase (carboxylating), EC 2.4.2.19
   H+ + PRPP + Quinolinate -> CO2 + PPi + Nicotinate ribonucleotide  (cytosol)
   Genes: KRH_RS00225

6. ATP:nicotinamide-nucleotide adenylyltransferase, EC 2.7.7.1, 2.7.7.18
   ATP + Nicotinate ribonucleotide <-> PPi + Deamido-NAD  (cytosol)
   Genes: KRH_RS05535

7. deamido-NAD+:ammonia ligase (AMP-forming), EC 6.3.1.5, 6.3.5.1
   ATP + NH3 + Deamido-NAD -> NAD + PPi + AMP + 2 H+  (cytosol)
   Genes: KRH_RS00815

8. ATP:NAD+ 2'-phosphotransferase, EC 2.7.1.23
   ATP + NAD <-> NADP + ADP + H+  (cytosol)
   Genes: KRH_RS07555

9. L-aspartate:oxygen oxidoreductase, EC 1.4.3.16
   O2 + L-Aspartate -> H2O2 + H+ + Iminoaspartate  (cytosol)
   Genes: KRH_RS00230

10. glycerone phosphate:iminosuccinate alkyltransferase (cyclizing), EC 2.5.1.72
   Glycerone-phosphate + Iminoaspartate -> 2 H2O + Phosphate + Quinolinate  (cytosol)
   Genes: KRH_RS00235